Valine, leucine, and isoleucine metabolism in Escherichia coli 96 0427
Subsystem of AGORA2 Escherichia coli 96 0427, a genome-scale metabolic model of Escherichia coli 96 0427, version 2.01. It holds 32 reactions and 35 genes.

- 2 isobutyryl-CoA(4-) + O2 -> 2 2-Methylprop-2-enoyl-CoA + 2 H2O in the cytosol. acyl-CoA dehydrogenase (Isobutiryl-CoA) (EC 1.3.8.1), encoded by BB96_RS23080. MetaNetX MNXR428.
- L-leucine <-> (3R)-beta-Leucine in the cytosol. (2S)-alpha-Leucine 2,3-aminomutase, encoded by BB96_RS10640.
- (R)-2,3-Dihydroxy-3-methylbutanoate -> 3-methyl-2-oxobutanoate + H2O in the cytosol. dihydroxy-acid dehydratase (2,3-dihydroxy-3-methylbutanoate) (EC 4.2.1.9), encoded by 1005411.3.4662.peg. MetaNetX MNXR68691.
- 3-Carboxy-3-hydroxy-4-methylpentanoate + CoA + H+ <-> 3-methyl-2-oxobutanoate + Acetyl-CoA + H2O in the cytosol. 3-methyl-2-oxobutanoate synthase (EC 2.3.3.13, 4.1.3.12), encoded by 1005411.3.149.peg. MetaNetX MNXR3135.
- 2-Oxoglutarate + L-valine <-> 3-methyl-2-oxobutanoate + L-glutamate in the cytosol. Valine Transaminase (EC 2.6.1.42, 2.6.1.6), encoded by 1005411.3.4661_18.peg. KEGG R01214; MetaNetX MNXR96230.
- Pyruvate + L-valine <-> 3-methyl-2-oxobutanoate + L-alanine in the cytosol. Valine-pyruvate aminotransferase, reversible (EC 2.6.1.66), encoded by 1005411.3.4421.peg. MetaNetX MNXR5342.
- 2-Oxoglutarate + L-isoleucine <-> 3-methyl-2-oxopentanoate + L-glutamate in the cytosol. Isoleucine Transaminase (EC 2.6.1.42), encoded by 1005411.3.4661_18.peg. Rhea 24804; KEGG R02199; MetaNetX MNXR96228.
- 3-methyl-2-oxopentanoate + CoA + NAD+ -> 2-methylbutanoyl-CoA(4-) + CO2 + NADH in the cytosol. 2-oxoisovalerate dehydrogenase (acylating; 3-methyl-2-oxopentanoate) (EC 1.2.1.25), no gene assigned. MetaNetX MNXR79602.
- 2 2-methylbutanoyl-CoA(4-) + O2 -> 2 2-methylcrotonoyl-CoA(4-) + 2 H2O in the cytosol. (S)-2-methylbutanoyl-CoA:oxygen 2,3-oxidoreductase (EC 1.3.8.1), encoded by BB96_RS23080. MetaNetX MNXR79601.
- 2-Oxoglutarate + L-leucine <-> 4-methyl-2-oxopentanoate + L-glutamate in the cytosol. Leucine Transaminase (EC 2.6.1.42, 2.6.1.6, 2.6.1.67), encoded by 1005411.3.4661_18.peg. Rhea 18324; KEGG R01090; MetaNetX MNXR96229.
- 4-methyl-2-oxopentanoate + CoA + NAD+ <-> CO2 + Isovaleryl-CoA + NADH in the cytosol. 2-oxoisovalerate dehydrogenase (acylating; 4-methyl-2-oxopentaoate) (EC 1.2.1.25), no gene assigned. MetaNetX MNXR3955.
- 3-hydroxy-2-methylpropanoate + NAD+ -> 2-methyl-3-oxopropanoate + H+ + NADH in the cytosol. 3 hydroxyisobutyrate dehydrogenase (EC 1.1.1.31), encoded by BB96_RS10295 or BB96_RS02750. MetaNetX MNXR2960.
- D-erythro-3-Methylmalate + NAD+ -> 2-Oxobutanoate + CO2 + NADH in the cytosol. (2R,3S)-3-methylmalate:NAD+ oxidoreductase, encoded by 1005411.3.148.peg.
- 2-Oxobutanoate + Hydroxy ethyl Thiamin diphosphate <-> (S)-2-Aceto-2-hydroxybutanoate + Thiamine diphosphate in the cytosol. (S)-2-Aceto-2-hydroxybutanoate pyruvate-lyase (carboxylating) (EC 2.2.1.6), encoded by 1005411.3.153_6.peg or 1005411.3.154_7.peg or 1005411.3.4570_7.peg or 1005411.3.4571_6.peg or 1005411.3.4659_6.peg or 1005411.3.4660_7.peg. MetaNetX MNXR79679.
- (S)-2-Aceto-2-hydroxybutanoate <-> (R)-3-Hydroxy-3-methyl-2-oxopentanoate in the cytosol. (S)-2-Aceto-2-hydroxybutanoate isomerase (EC 1.1.1.86, 5.4.99.3), encoded by (BB96_RS03090 or WP_001301798.1) or (WP_001301798.1 or BB96_RS03090). MetaNetX MNXR76597.
- (R)-2,3-Dihydroxy-3-methylpentanoate + NADP+ <-> (R)-3-Hydroxy-3-methyl-2-oxopentanoate + H+ + NADPH in the cytosol. (R)-2,3-Dihydroxy-3-methylpentanoate:NADP+ oxidoreductase (EC 1.1.1.86), encoded by (BB96_RS03090 or WP_001301798.1) or (WP_001301798.1 or BB96_RS03090). MetaNetX MNXR83171.
- (S)-2-Aceto-2-hydroxybutanoate + H+ + NADPH <-> (R)-2,3-Dihydroxy-3-methylpentanoate + NADP+ in the cytosol. ketol-acid reductoisomerase (2-Acetolactate) (EC 1.1.1.86), encoded by 1005411.3.4665.peg.
- (R)-2,3-Dihydroxy-3-methylpentanoate -> 3-methyl-2-oxopentanoate + H2O in the cytosol. Dihydroxy-acid dehydratase (2,3-dihydroxy-3-methylpentanoate) (EC 4.2.1.9), encoded by 1005411.3.4662.peg. MetaNetX MNXR79704.
- H+ + Pyruvate + Thiamine diphosphate -> CO2 + Hydroxy ethyl Thiamin diphosphate in the cytosol. pyruvatethiamin diphosphate acetaldehydetransferase (EC 2.2.1.6), encoded by ((WP_001301948.1 or BB96_RS23915 or BB96_RS03545 or BB96_RS03115) and (BB96_RS03540 or BB96_RS23920 or BB96_RS03120)) or (BB96_RS23750 or WP_000003820.1) or (WP_000751612.1 or WP_000168421.1). MetaNetX MNXR73600.
- (S)-2-Acetolactate + Thiamine diphosphate <-> Hydroxy ethyl Thiamin diphosphate + Pyruvate in the cytosol. 2-Acetolactate pyruvate-lyase (carboxylating) (EC 2.2.1.6), encoded by 1005411.3.153_6.peg or 1005411.3.154_7.peg or 1005411.3.4570_7.peg or 1005411.3.4571_6.peg or 1005411.3.4659_6.peg or 1005411.3.4660_7.peg. MetaNetX MNXR70454.
- H+ + 2 Pyruvate -> (S)-2-Acetolactate + CO2 in the cytosol. acetolactate synthase (EC 2.2.1.6), encoded by WP_000168421.1 or WP_000751612.1. MetaNetX MNXR68259.
- (S)-2-Acetolactate <-> 2-Oxo-3-hydroxyisovalerate in the cytosol. (S)-2-Acetolactate isomerase (EC 5.4.99.3, 1.1.1.86), encoded by 1005411.3.4665.peg. MetaNetX MNXR74397.
- (R)-2,3-Dihydroxy-3-methylbutanoate + NADP+ <-> 2-Oxo-3-hydroxyisovalerate + H+ + NADPH in the cytosol. ketol-acid reductoisomerase (2,3-dihydroxy-3-methylbutanoate) (EC 1.1.1.86), encoded by 1005411.3.4665.peg. MetaNetX MNXR74267.
- (R)-2,3-Dihydroxy-3-methylbutanoate + NADP+ <-> (S)-2-Acetolactate + H+ + NADPH in the cytosol. ketol-acid reductoisomerase (2,3-dihydroxy-3-methylbutanoate) (EC 1.1.1.86), encoded by 1005411.3.4665.peg. MetaNetX MNXR69294.
- S-Acetyldihydrolipoamide + Thiamine diphosphate -> Hydroxy ethyl Thiamin diphosphate + lipoamide in the cytosol. Lipoamide synthase (EC 1.2.4.1), encoded by WP_000003820.1 or BB96_RS23750. MetaNetX MNXR79609.
- 3-Carboxy-2-hydroxy-4-methylpentanoate + NAD+ <-> 3-Carboxy-4-methyl-2-oxopentanoate + H+ + NADH in the cytosol. 3-isopropylmalate dehydrogenase (EC 1.1.1.85), encoded by 1005411.3.148.peg. MetaNetX MNXR3132.
- 3-Carboxy-4-methyl-2-oxopentanoate + H+ -> 4-methyl-2-oxopentanoate + CO2 in the cytosol. 2-Oxo-4-methyl-3-carboxypentanoate decarboxylation (EC 1.1.1.85), no gene assigned. MetaNetX MNXR3962.
- 3-Carboxy-2-hydroxy-4-methylpentanoate <-> 2-Isopropylmaleate + H2O in the cytosol. 3-isopropylmalate dehydratase (EC 4.2.1.33), encoded by 1005411.3.146_16.peg or 1005411.3.147_15.peg. MetaNetX MNXR3134.
- 2-Isopropylmaleate + H2O <-> 3-Carboxy-3-hydroxy-4-methylpentanoate in the cytosol. 2-isopropylmalate hydratase (EC 4.2.1.33), encoded by 1005411.3.146_16.peg or 1005411.3.147_15.peg. MetaNetX MNXR3133.
- 2-methylacetoacetyl-CoA(4-) + CoA -> Acetyl-CoA + Propanoyl-CoA in the cytosol. 2-Methylacetyl-CoA thiolase (EC 2.3.1.16), encoded by BB96_RS10290 or BB96_RS02755. MetaNetX MNXR342.
- H+ + (S)-methylmalonyl-CoA(5-) -> CO2 + Propanoyl-CoA in the cytosol. Methylmalonyl Coenzyme A Decarboxylase (EC 4.1.1.9), encoded by BB96_RS07450 or WP_000122080.1. MetaNetX MNXR74464.
- L-erythro-3-Methylmalyl-CoA <-> H2O + H+ + Mesaconyl-CoA in the cytosol. (2R,3S)-2-methylmalyl-CoA hydro-lyase (2-methylfumaryl-CoA-forming), encoded by BB96_RS10295 or BB96_RS02750.